Aminosugar metabolism in Bifidobacterium adolescentis ATCC 15703
Subsystem of AGORA2 Bifidobacterium adolescentis ATCC 15703, a genome-scale metabolic model of Bifidobacterium adolescentis ATCC 15703, version 2.01. It holds 13 reactions and 10 genes.

1. N-acetylgalactosamine kinase (6-phosphate) (ACGALK3), EC 2.7.1.157
   N-acetyl-D-galactosamine + ATP → N-Acetyl-D-galactosamine 6-phosphate + ADP + H+  (cytosol)

2. Hexosaminidase (AHEXASE3), EC 3.2.1.52
   N,N-diacetylchitobiose + H2O ⇌ 2 N-acetyl-D-glucosamine  (cytosol)
   Genes: 367928.17.peg.687

3. N-Acetylglucosamine Kinase (ACGAMK), EC 2.7.1.59
   N-acetyl-D-glucosamine + ATP → N-acetyl-D-glucosamine 6-phosphate(2-) + ADP + H+  (cytosol)

4. N-Acetylglucosamine-6-Phosphate Deacetylase (AGDC), EC 3.5.1.25
   N-acetyl-D-glucosamine 6-phosphate(2-) + H2O → Acetate + D-Glucosamine 6-phosphate  (cytosol)
   Genes: 367928.17.peg.1726

5. Glucosamine-6-Phosphate Deaminase (G6PDA), EC 3.5.99.6
   D-Glucosamine 6-phosphate + H2O → D-Fructose 6-phosphate + Ammonium  (cytosol)

6. Glutamine-Fructose-6-Phosphate Transaminase (GF6PTA), EC 2.6.1.16
   D-Fructose 6-phosphate + L-glutamine → D-Glucosamine 6-phosphate + L-glutamate  (cytosol)
   Genes: 367928.6.509.peg

7. N-Acetyl-D-Mannosamine Kinase (AMANK), EC 2.7.1.60
   N-acetyl-D-mannosamine + ATP → N-acetyl-D-mannosamine 6-phosphate(2-) + ADP + H+  (cytosol)
   Genes: 367928.17.peg.466

8. UDP-N-Acetylglucosamine Diphosphorylase (UAGDP), EC 2.7.7.23
   N-Acetyl-D-glucosamine 1-phosphate + H+ + UTP → Diphosphate + UDP-N-acetyl-alpha-D-glucosamine(2-)  (cytosol)
   Genes: 367928.6.945_5_4.peg

9. UDP-N-acetylglucosamine 2-epimerase (UAG2E), EC 5.1.3.14
   UDP-N-acetyl-alpha-D-glucosamine(2-) ⇌ UDP-N-acetyl-D-mannosamine  (cytosol)

10. beta-1,4-N-acetylmannosaminyltransferase (UACMAMAT), EC 2.4.1.187
   UDP-N-acetyl-D-mannosamine + Undecaprenyl diphospho N-acetyl-glucosamine ⇌ N-Acetyl-beta-D-mannosaminyl-1,4-N-acetyl-D- glucosaminyldiphosphoundecaprenol + H+ + UDP  (cytosol)

11. UDP-N-Acetylglucosamine 4-Epimerase (UAG4E), EC 5.1.3.7
   UDP-N-acetyl-alpha-D-glucosamine(2-) ⇌ UDP-N-acetyl-D-galactosamine(2-)  (cytosol)
   Genes: 367928.17.peg.419 or 367928.17.peg.421 or 367928.17.peg.1613

12. UDP-N-acetylglucosamine 1-carboxyvinyltransferase (EC 2.5.1.7) (UAGCVT_r)
   Phosphoenolpyruvate + UDP-N-acetyl-alpha-D-glucosamine(2-) ⇌ phosphate + UDP-N-acetyl-3-O-(1-carboxyvinyl)-D-glucosamine  (cytosol)
   Genes: 367928.17.peg.201

13. UDPgalactopyranose mutase (UDPGALM), EC 5.4.99.9
   UDP-D-galactose(2-) → UDP-D-galacto-1,4-furanose  (cytosol)
   Genes: 367928.17.peg.174

Genes: 367928.17.peg.1726, 367928.17.peg.687, 367928.17.peg.466, 367928.6.509.peg, 367928.17.peg.419, 367928.17.peg.421, 367928.17.peg.1613, 367928.17.peg.201, 367928.6.945_5_4.peg, 367928.17.peg.174